Path2Models BMID000000140553: Tyrosine metabolism
Organism: Bacillus megaterium (strain ATCC 12872 / QMB1551)
23 reactions and 37 genes.
The model assigns no subsystems; reactions are grouped by the KEGG pathway of their KEGG reaction, so a group may be only a fragment of its pathway. Arrows are two-way because the pipeline did not curate directions.

- 2 H(+) + succinate(2-) + NADPH <-> 4-oxobutanoate + H2O + NADP(+) in the intracellular. Succinate-semialdehyde:NADP+ oxidoreductase (EC 1.2.1.16, 1.2.1.79), encoded by BMQ_1453 or BMQ_4076 or MetaCyc_GHSY_1453_MONOMER or MetaCyc_GHSY_4076_MONOMER or MetaCyc_GHSY_2374_MONOMER. KEGG R00714.
- 2 H(+) + NADH(2-) + succinate(2-) <-> 4-oxobutanoate + H2O + NAD(+) in the intracellular. Succinate-semialdehyde:NAD+ oxidoreductase (EC 1.2.1.16, 1.2.1.24), encoded by BMQ_1453 or BMQ_4076. KEGG R00713.
- 3,4-dihydroxyphenylethyleneglycol + NAD(+) <-> H(+) + NADH(2-) + 3,4-dihydroxymandelaldehyde in the intracellular. 3,4-dihydroxyphenylethyleneglycol:NAD+ oxidoreductase (EC 1.1.1.1), encoded by BMQ_1767 or BMQ_3722 or MetaCyc_GHSY_1767_MONOMER or MetaCyc_GHSY_3199_MONOMER or MetaCyc_GHSY_397_MONOMER or MetaCyc_GHSY_404_MONOMER or MetaCyc_GHSY_823_MONOMER or MetaCyc_GHSY_903_MONOMER or MetaCyc_GHSY_2383_MONOMER or MetaCyc_GHSY_2764_MONOMER or MetaCyc_GHSY_2807_MONOMER or MetaCyc_GHSY_4945_MONOMER or MetaCyc_GHSY_5107_MONOMER. KEGG R04880.
- H(+) + H(+) + NADH(2-) + 3,4-dihydroxymandelate <-> 3,4-dihydroxymandelaldehyde + H2O + NAD(+) in the intracellular. 3,4-Dihydroxymandelaldehyde:NAD+ oxidoreductase (EC 1.2.1.3, 1.2.1.5), encoded by MetaCyc_GHSY_952_MONOMER or MetaCyc_GHSY_978_MONOMER or MetaCyc_GHSY_1851_MONOMER or MetaCyc_GHSY_2038_MONOMER or MetaCyc_GHSY_2374_MONOMER or MetaCyc_GHSY_3373_MONOMER or MetaCyc_GHSY_3590_MONOMER or MetaCyc_GHSY_3643_MONOMER or MetaCyc_GHSY_1564_MONOMER or MetaCyc_GHSY_1891_MONOMER. KEGG R04882.
- H2O + (3,4-dihydroxyphenyl)acetate + NAD(+) <-> H(+) + NADH(2-) + dioxygen + 4-hydroxyphenylacetate in the intracellular. 4-hydroxyphenylacetate,NADH:oxygen oxidoreductase (3-hydroxylating) (EC 1.14.14.9), encoded by BMQ_2417 or BMQ_3596. KEGG R02698.
- H2O + (3,4-dihydroxyphenyl)acetate + NAD(+) <-> H(+) + NADH(2-) + 3-hydroxyphenylacetate + dioxygen in the intracellular. 3-Hydroxyphenylacetate,NADH:oxygen oxidoreductase (3-hydroxylating) (EC 1.14.14.9), encoded by BMQ_2417 or BMQ_3596. KEGG R03299.
- H(+) + NADH(2-) + (4-hydroxyphenyl)acetaldehyde <-> 2-(4-hydroxyphenyl)ethanol + NAD(+) in the intracellular. 4-Hydroxyphenylethanol:NAD+ oxidoreductase (EC 1.1.1.1, 1.1.1.90), encoded by MetaCyc_GHSY_1767_MONOMER or MetaCyc_GHSY_3199_MONOMER or MetaCyc_GHSY_397_MONOMER or MetaCyc_GHSY_404_MONOMER or MetaCyc_GHSY_823_MONOMER or MetaCyc_GHSY_903_MONOMER or MetaCyc_GHSY_2383_MONOMER or MetaCyc_GHSY_2764_MONOMER or MetaCyc_GHSY_2807_MONOMER or MetaCyc_GHSY_4945_MONOMER or MetaCyc_GHSY_5107_MONOMER. KEGG R04304.
- 2 H(+) + NADH(2-) + (3,4-dihydroxyphenyl)acetate <-> 3,4-dihydroxyphenylacetaldehyde + H2O + NAD(+) in the intracellular. 3,4-Dihydroxyphenylacetaldehyde:NAD+ oxidoreductase (EC 1.2.1.29, 1.2.1.3, 1.2.1.5), encoded by MetaCyc_GHSY_952_MONOMER or MetaCyc_GHSY_978_MONOMER or MetaCyc_GHSY_1851_MONOMER or MetaCyc_GHSY_2038_MONOMER or MetaCyc_GHSY_2374_MONOMER or MetaCyc_GHSY_3373_MONOMER or MetaCyc_GHSY_3590_MONOMER or MetaCyc_GHSY_3643_MONOMER or MetaCyc_GHSY_1564_MONOMER or MetaCyc_GHSY_1891_MONOMER. KEGG R03300.
- 2 H(+) + NADH(2-) + vanillylmandelate <-> 3-methoxy-4-hydroxyphenylglycolaldehyde + H2O + NAD(+) in the intracellular. 3-Methoxy-4-hydroxyphenylglycolaldehyde:NAD+ oxidoreductase (EC 1.2.1.3, 1.2.1.5), encoded by MetaCyc_GHSY_952_MONOMER or MetaCyc_GHSY_978_MONOMER or MetaCyc_GHSY_1851_MONOMER or MetaCyc_GHSY_2038_MONOMER or MetaCyc_GHSY_2374_MONOMER or MetaCyc_GHSY_3373_MONOMER or MetaCyc_GHSY_3590_MONOMER or MetaCyc_GHSY_3643_MONOMER or MetaCyc_GHSY_1564_MONOMER or MetaCyc_GHSY_1891_MONOMER. KEGG R04891.
- 2 H2O + 2 indole-5,6-quinone <-> 2 5,6-dihydroxyindole + dioxygen in the intracellular. 5,6-dihydroxyindole:oxygen oxidoreductase (EC 1.14.18.1), encoded by BMQ_3385. KEGG R04884.
- H(+) + L-Dopachrome <-> CO(2) + 5,6-dihydroxyindole in the intracellular. R03674 (EC 1.14.18.1), no gene assigned. KEGG R03674.
- L-dopa zwitterion + dioxygen + L-tyrosine zwitterion <-> L-dopaquinone zwitterion + H2O + L-dopa zwitterion in the intracellular. L-Tyrosine,L-dopa:oxygen oxidoreductase (EC 1.10.3.1, 1.14.18.1), encoded by BMQ_3385. KEGG R02078.
- dioxygen + 2 L-tyrosine zwitterion <-> 2 L-dopa zwitterion in the intracellular. 1,2-Benzenediol:oxygen oxidoreductase (EC 1.10.3.1, 1.14.18.1), encoded by BMQ_3385 or MetaCyc_GHSY_3385_MONOMER. KEGG R00031, R00731.
- 5,6,7,8-tetrahydrobiopterin + dioxygen + L-tyrosine zwitterion <-> H2O + D-erythro-7,8-dihydrobiopterin + L-dopa zwitterion in the intracellular. L-Tyrosine,tetrahydrobiopterin:oxygen oxidoreductase (3-hydroxylating) (EC 1.14.16.2), encoded by BMQ_3385. KEGG R01815.
- 2 L-dopa zwitterion + dioxygen <-> 2 L-dopaquinone zwitterion + 2 H2O in the intracellular. 3,4-dihydroxy-L-phenylalanine:oxygen oxidoreductase (EC 1.10.3.-, 1.10.3.1, 1.14.18.1), encoded by MetaCyc_GHSY_3385_MONOMER. KEGG R00045.
- L-Dopachrome + L-dopa zwitterion <-> L-dopaquinone zwitterion + leucodopachrome in the intracellular. R03672, no gene assigned. KEGG R03672.
- H(+) + leucodopachrome <-> L-dopaquinone zwitterion in the intracellular. R02962, no gene assigned. KEGG R02962.
- H(+) + H2O + dioxygen + L-tyrosine zwitterion <-> H(+) + NH4(+) + 3-(4-hydroxyphenyl)pyruvate + hydrogen peroxide in the intracellular. L-Tyrosine:oxygen oxidoreductase (deaminating) (EC 1.4.3.2), encoded by BMQ_1397 or BMQ_4317. KEGG R00729.
- 2-oxoglutarate + L-tyrosine zwitterion <-> 3-(4-hydroxyphenyl)pyruvate + L-glutamate in the intracellular. L-tyrosine:2-oxoglutarate aminotransferase (EC 2.6.1.1, 2.6.1.5, 2.6.1.57, 2.6.1.9), encoded by BMQ_1397 or BMQ_4317. KEGG R00734.
- pyruvate + L-tyrosine zwitterion <-> 3-(4-hydroxyphenyl)pyruvate + L-alanine zwitterion in the intracellular. L-tyrosine:pyruvate aminotransferase (EC 2.6.1.58), encoded by BMQ_1397 or BMQ_4317. KEGG R09254.
- H(+) + CoA + p-Hydroxyphenylacetylglycine <-> glycine + 4-Hydroxyphenylacetyl-CoA in the intracellular. R04777 (EC 2.3.1.-), encoded by BMQ_2838. KEGG R04777.
- H(+) + S-adenosyl-L-homocysteine + Hordenine <-> S-adenosyl-L-methionine + N-methyltyraminium in the intracellular. R03943 (EC 2.1.1.-), encoded by BMQ_2342. KEGG R03943.
- H2O + 4-fumarylacetoacetate(2-) <-> H(+) + acetoacetate + fumarate(2-) in the intracellular. 4-fumarylacetoacetate fumarylhydrolase (EC 3.7.1.2), encoded by MetaCyc_GHSY_848_MONOMER or MetaCyc_GHSY_2856_MONOMER. KEGG R01364.